Ascorbate and aldarate metabolism in Sphingobacterium thalpophilum
Subsystem of 259.5 (emmamglass/ProbioticsAndWomensHealth), a genome-scale metabolic model of Sphingobacterium thalpophilum. It holds 4 reactions and 14 genes.
The model file names no subsystems; reactions are grouped by the subsystem or pathway that their identifiers have in BiGG, VMH, KEGG or MetaCyc, so a group may be only a fragment of its pathway.
Identifiers like stha:NCTC11429_02841 are KEGG genes, often of other species, which seem to stand in for this genome's matching genes.

1. D-Glucuronolactone:NAD+ oxidoreductase (rxn02122_c), EC 1.2.1.3
   Glucurone + 2 H2O + NAD ⇌ D-Glucarate + NADH + 3 H+  (cytosol)
   Genes: stha:NCTC11429_02841 or sld:T261_0279 or stha:NCTC11429_04298 or stha:NCTC11429_00946 or sphn:BV902_16980

2. L-ascorbate 6-phosphate lactonase (rxn07492_c), EC 3.1.1.-
   L-Ascorbate 6-phosphate + H2O ⇌ 3-keto-L-gulonate-6-phosphate  (cytosol)
   Genes: pbor:BSF38_01738 or aar:Acear_0951

3. L-Gulono-1,4-lactone lactonohydrolase (rxn32924_c), EC 3.1.1.17, 3.1.1.25
   L-Gulonolactone + H2O ⇌ Gulonate + H+  (cytosol)
   Genes: stha:NCTC11429_04279 or add:HUW48_06260 or psl:Psta_4204 or stha:NCTC11429_03412

4. L-Galactose:Nad+ 1-Oxidoreductase (rxn07490_c), EC 1.1.1.122, 1.1.1.316
   L-Galactose + NAD ⇌ L-Galactono-1,4-lactone + NADH + H+  (cytosol)
   Genes: stha:NCTC11429_05257 or stha:NCTC11429_00240 or bri:FDF13_08190

Genes: stha:NCTC11429_02841, sld:T261_0279, stha:NCTC11429_04298, stha:NCTC11429_00946, sphn:BV902_16980, pbor:BSF38_01738, aar:Acear_0951, stha:NCTC11429_04279, add:HUW48_06260, psl:Psta_4204, stha:NCTC11429_03412, stha:NCTC11429_05257, stha:NCTC11429_00240, bri:FDF13_08190